A KEGG organism pathway
Organism: Streptomyces sp. JL2001 (Prokaryotes > Bacteria > Actinomycetota > Streptomyces)
The steps and any description are KEGG's general ones. This genome's genes are matched to them by orthology.
Only part of this genome's gene assignments is listed here.

Genes:
- ligA (ACE1OA_10380): DNA ligase (NAD+) [K01972; EC 6.5.1.2]
- ligA (ACE1OA_31270): DNA ligase (NAD+) [K01972; EC 6.5.1.2]
- dnaG (ACE1OA_23530): DNA primase [K02316; EC 2.7.7.101]
- polA (ACE1OA_26165): DNA polymerase I [K02335; EC 2.7.7.7]
- dnaE (ACE1OA_25705): DNA polymerase III subunit alpha [K02337; EC 2.7.7.7]

This pathway is DNA replication - Streptomyces sp. JL2001.
KEGG pathway stjl03030
Class: Genetic Information Processing > Replication and repair

A complex network of interacting proteins and enzymes is required for DNA replication. Generally, DNA replication follows a multistep enzymatic pathway. At the DNA replication fork, a DNA helicase (DnaB or MCM complex) precedes the DNA synthetic machinery and unwinds the duplex parental DNA in cooperation with the SSB or RPA. On the leading strand, replication occurs continuously in a 5 to 3 direction, whereas on the lagging strand, DNA replication occurs discontinuously by synthesis and joining of short Okazaki fragments. In prokaryotes, the leading strand replication apparatus consists of a DNA polymerase (pol III core), a sliding clamp (beta), and a clamp loader (gamma delta complex). The DNA primase (DnaG) is needed to form RNA primers. Normally, during replication of the lagging-strand DNA template, an RNA primer is removed either by an RNase H or by the 5 to 3 exonuclease activity of DNA pol I, and the DNA ligase joins the Okazaki fragments. In eukaryotes, three DNA polymerases (alpha, delta, and epsilon) have been identified. DNA primase forms a permanent complex with DNA polymerase alpha. PCNA and RFC function as a clamp and a clamp loader. FEN 1 and RNase H1 remove the RNA from the Okazaki fragments and DNA ligase I joins the DNA.
